Glycine, serine, alanine, and threonine metabolism in Lactobacillus crispatus 125 2 CHN
Subsystem of AGORA2 Lactobacillus crispatus 125 2 CHN, a genome-scale metabolic model of Lactobacillus crispatus 125 2 CHN, version 2.01. It holds 10 reactions and 8 genes.
Reactions are grouped by the subsystem they have in other AGORA2 strains.

reaction | equation | compartment | EC | gene rule | PMID
L-2-amino-3-oxobutanoate decarboxylation (spontaneous) | L-2-amino-3-oxobutanoic acid + proton => ammonioacetone + Carbon dioxide | cytoplasm | 1.1.1.381 | - | -
aspartate kinase, irreversible | L-aspartate + ATP => 4-Phospho-L-aspartate + ADP | cytoplasm | - | 575595.3.1042.peg or 575595.3.455.peg | -
aspartate-semialdehyde dehydrogenase | L-Aspartate 4-semialdehyde + Nicotinamide adenine dinucleotide phosphate + hydrogenphosphate <=> 4-Phospho-L-aspartate + proton + Nicotinamide adenine dinucleotide phosphate - reduced | cytoplasm | 1.2.1.11 | 575595.3.1049_2.peg | -
Glycine Hydroxymethyltransferase, Reversible | L-serine + 5,6,7,8-Tetrahydrofolate <=> Glycine + Water + 5,10-Methylenetetrahydrofolate | cytoplasm | 2.1.2.1 | 575595.3.1626.peg | -
glycerate dehydrogenase | proton + 3-hydroxypyruvate + Nicotinamide adenine dinucleotide - reduced <=> D-glycerate + Nicotinamide adenine dinucleotide | cytoplasm | 1.1.1.29 | 575595.3.peg.175 | -
Glycerate dehydrogenase (NADP) | proton + 3-hydroxypyruvate + Nicotinamide adenine dinucleotide phosphate - reduced <=> D-glycerate + Nicotinamide adenine dinucleotide phosphate | cytoplasm | 1.1.1.79, 1.1.1.81 | 575595.3.peg.175 | -
homoserine dehydrogenase (NADH) | L-homoserine + Nicotinamide adenine dinucleotide <=> L-Aspartate 4-semialdehyde + proton + Nicotinamide adenine dinucleotide - reduced | cytoplasm | 1.1.1.3 | 575595.3.453.peg | -
homoserine dehydrogenase (NADPH) | L-homoserine + Nicotinamide adenine dinucleotide phosphate <=> L-Aspartate 4-semialdehyde + proton + Nicotinamide adenine dinucleotide phosphate - reduced | cytoplasm | 1.1.1.3 | 575595.3.453.peg | -
homoserine kinase | ATP + L-homoserine => ADP + proton + O-phosphonato-L-homoserine(2-) | cytoplasm | 2.7.1.39 | 575595.3.452_6.peg | -
Threonine Synthase | Water + O-phosphonato-L-homoserine(2-) => hydrogenphosphate + L-threonine | cytoplasm | 4.2.3.1 | 575595.3.454.peg | -